AGORA2 Escherichia coli DEC12A: Tyrosine metabolism
Organism: Escherichia coli DEC12A
10 reactions and 19 genes.

1. 3, 4-Dihydroxyphenylethyleneglycol:NAD+ Oxidoreductase, EC 1.1.1.1
   3,4-Dihydroxymandelaldehyde + H+ + NADH <=> 3,4-Dihydroxyphenylethyleneglycol + NAD+  (cytosol)
   Genes: BE86_RS01745 or BE86_RS05675 or BE86_RS18090 or BE86_RS16945 or WP_000737339.1 or WP_000855625.1 or BE86_RS22685

2. Arogenate dehydrogenase (NAD+), EC 1.3.1.43
   L-Arogenate + NAD+ <=> CO2 + NADH + L-tyrosine  (cytosol)
   Genes: 868191.3.3109_10_23.peg

3. 2-iminoacetate synthase
   S-Adenosyl-L-methionine + NADPH + L-tyrosine <=> 5-Deoxyadenosine + H+ + Iminoglycine + L-methionine + NADP+ + p-Cresol  (cytosol)
   Genes: 868191.3.4659.peg

4. Tyrosine Transaminase, EC 2.6.1.1, 2.6.1.5, 2.6.1.57, 2.6.1.9
   2-Oxoglutarate + L-tyrosine <=> 3-(4-hydroxyphenyl)pyruvate + L-glutamate  (cytosol)
   Genes: 868191.3.1105_21.peg or 868191.3.1672_21.peg or 868191.3.2360_20.peg or 868191.3.4791_16.peg

5. 4-Hydroxyphenylpyruvate:Oxygen Oxidoreductase, EC 1.13.11.27
   3-(4-hydroxyphenyl)pyruvate + O2 => CO2 + homogentisate  (cytosol)
   Genes: BE86_RS02025 or BE86_RS02025

6. 4-Hydroxyphenylpyruvate:oxygen oxidoreductase (decarboxylating)
   2 3-(4-hydroxyphenyl)pyruvate + O2 => 2 4-hydroxyphenylacetate + 2 CO2  (cytosol)
   Genes: WP_000815362.1

7. 3-Maleylpyruvate cis-trans-isomerase
   Maleylpyruvate <=> 3-Fumarylpyruvate  (cytosol)
   Genes: WP_000861334.1 or WP_000969363.1

8. prephenate dehydrogenase, EC 1.3.1.12
   NAD+ + Prephenate => 3-(4-hydroxyphenyl)pyruvate + CO2 + NADH  (cytosol)
   Genes: 868191.3.3109_10_23.peg

9. PrephenateNADP+ oxidoreductase(decarboxylating), EC 1.3.1.13
   NADP+ + Prephenate => 3-(4-hydroxyphenyl)pyruvate + CO2 + NADPH  (cytosol)
   Genes: BE86_RS10715

10. Tyramine:Oxygen Oxidoreductase (Deaminating) (Flavin-Containing) (Cytosol), EC 1.4.3.21, 1.4.3.4, 1.4.9.2, 1.4.99.4
   H2O + O2 + Tyramine => (4-hydroxyphenyl)acetaldehyde + Hydrogen peroxide + Ammonium  (cytosol)
   Genes: BE86_RS17445